Nitrogen Metabolism in Escherichia coli str. K-12 substr. MG1655
Subsystem of gly_ana (SBRG/MetPath), a genome-scale metabolic model of Escherichia coli str. K-12 substr. MG1655. It holds 13 reactions and 16 genes.

- Dopamine + H2O + O2 -> 3,4-Dihydroxyphenylacetaldehyde + Hydrogen peroxide + Ammonium in the periplasm. 4-(2-Aminoethyl)-1,2-benzenediol:oxygen oxidoreductase(deaminating)(flavin-containing) (EC 1.4.3.21, 1.4.3.4, 1.4.9.2), encoded by tynA [b1386].
- Allantoin + H2O -> Allantoate + H+ in the cytosol. Allantoinase (EC 3.5.2.5), encoded by allB [b0512].
- Cyanate + 3 H+ + Bicarbonate -> 2 CO2 + Ammonium in the cytosol. Cyanate aminohydrolase (EC 4.2.1.104), encoded by cynS [b0340].
- H+ + NADH + 2 Nitric oxide -> H2O + Nitrous oxide + NAD+ in the cytosol. NADH:flavorubredoxin oxidoreductase (EC 1.7.1.14), encoded by norV [b2710] and norW [b2711].
- Ubiquinol-8 [cytosol] + Nitrate [periplasm] -> Ubiquinone-8 [cytosol] + H2O [periplasm] + Nitrite [periplasm]. Nitrate reductase (Ubiquinol-8), encoded by (napB [b2203] and napA [b2206]) and napC [b2202] and napG [b2205] and napH [b2204].
- 3 Ubiquinol-8 [cytosol] + 2 H+ [periplasm] + Nitrite [periplasm] -> 3 Ubiquinone-8 [cytosol] + 2 H2O [periplasm] + Ammonium [periplasm]. Nitrite Reductase (Ubiquinole-8, periplasm), encoded by nrfA [b4070] and nrfB [b4071] and nrfC [b4072] and nrfD [b4073].
- 3 Menaquinol 8 [cytosol] + 2 H+ [periplasm] + Nitrite [periplasm] -> 3 Menaquinone 8 [cytosol] + 2 H2O [periplasm] + Ammonium [periplasm]. Nitrite Reductase (Menaquinole-8, periplasm), encoded by nrfA [b4070] and nrfB [b4071] and nrfC [b4072] and nrfD [b4073].
- Menaquinol 8 [cytosol] + Nitrate [periplasm] -> Menaquinone 8 [cytosol] + H2O [periplasm] + Nitrite [periplasm]. Nitrate reductase (Menaquinol-8) (periplasm) (EC 1.7.99.4), encoded by (napB [b2203] and napA [b2206]) and napC [b2202].
- NADH + 2 Nitric oxide + 2 O2 -> H+ + NAD+ + 2 Nitrate in the cytosol. Nitric oxide dioxygenase (EC 1.14.12.17), encoded by hmp [b2552].
- NADPH + 2 Nitric oxide + 2 O2 -> H+ + NADP+ + 2 Nitrate in the cytosol. Nitric oxide dioxygenase (EC 1.14.12.17), encoded by hmp [b2552].
- H2O + O2 + Phenethylamine -> Hydrogen peroxide + Ammonium + Phenylacetaldehyde in the periplasm. Phenethylamine oxidase (EC 1.4.3.21, 1.4.3.22, 1.4.3.4), encoded by tynA [b1386].
- H2O + O2 + Tyramine -> 4-Hydroxyphenylacetaldehyde + Hydrogen peroxide + Ammonium in the periplasm. Tyramine:oxygen oxidoreductase(deaminating)(flavin-containing) (periplasm) (EC 1.4.3.21, 1.4.3.22, 1.4.3.4), encoded by tynA [b1386].
- 2 H+ + H2O + (-)-Ureidoglycolate -> CO2 + Glyoxylate + 2 Ammonium in the cytosol. Ureidoglycolate hydrolase (EC 3.5.1.116, 3.5.3.19), encoded by allA [b0505].

Genes: tynA, allB, cynS, norV, norW, napB, napA, napC, napG, napH, hmp, nrfA, nrfB, nrfC, nrfD, allA